One subsystem of iLJ478 (SBRG/bigg_models_data), a genome-scale metabolic model of Thermotoga maritima MSB8: 3 reactions and 2 genes.

1. amylose hydrolysis by alpha-1,4-amylase
   amylose (n=300 repeat units, alpha-1,4-glc) + 199 H2O -> 100 D-Glucose + 100 Maltose  (extracellular space)
   Genes: TM_1840

2. starch hydrolysis by alpha-1,4-amylase and alpha-1,6 pullulanase
   499 H2O + starch n=1200 repeat units (300 repeat units amylose, 900 repeat units amylopectin, corresponds to potatoe starch) -> 100 D-Glucose + 100 Maltose + 300 Maltotriose  (extracellular space)
   Genes: TM_1840 and TM_1845

3. pullulane hydrolysis by alpha-1,6 pullulanase and ?
   399 H2O + pullulan (n=1200 repeat units, alpha-1,4 and alph-1,6 bounds) -> 400 Maltotriose  (extracellular space)
   Genes: TM_1845

Genes: TM_1840, TM_1845

Subsystem: Starch Metabolism